Glycine, serine and threonine metabolism in Plesiomonas shigelloides
Subsystem of KBase model GCF_900087055.1, a genome-scale metabolic model of Plesiomonas shigelloides. It holds 21 reactions and 23 genes.
The model file names no subsystems; reactions are grouped by the subsystem or pathway that their identifiers have in BiGG, VMH, KEGG or MetaCyc, so a group may be only a fragment of its pathway.

1. ATP:L-aspartate 4-phosphotransferase (rxn00337_c0), EC 2.7.2.4
   ATP + L-Aspartate <=> ADP + 4-Phospho-L-aspartate  (cytosol)
   Genes: NCTC7364_RS12925 and NCTC7364_RS13980 and NCTC7364_RS14705

2. L-Aspartate-4-semialdehyde:NADP+ oxidoreductase (phosphorylating) (rxn01643_c0), EC 1.2.1.11
   NADPH + H+ + 4-Phospho-L-aspartate => NADP + Phosphate + L-Aspartate4-semialdehyde  (cytosol)
   Genes: NCTC7364_RS00780

3. L-Homoserine:NAD+ oxidoreductase (rxn01301_c0), EC 1.1.1.3
   NAD + L-Homoserine <=> NADH + H+ + L-Aspartate4-semialdehyde  (cytosol)
   Genes: NCTC7364_RS12925 and NCTC7364_RS13980

4. L-Homoserine:NADP+ oxidoreductase (rxn01302_c0), EC 1.1.1.3
   NADP + L-Homoserine <=> NADPH + H+ + L-Aspartate4-semialdehyde  (cytosol)
   Genes: NCTC7364_RS12925 and NCTC7364_RS13980

5. D-Glycerate:NADP+ 2-oxidoreductase (rxn01013_c0), EC 1.1.1.79, 1.1.1.81
   NADP + Glycerate <=> NADPH + H+ + Hydroxypyruvate  (cytosol)
   Genes: NCTC7364_RS09150

6. L-Serine:pyruvate aminotransferase (rxn00422_c0), EC 2.6.1.51
   Pyruvate + L-Serine <=> L-Alanine + Hydroxypyruvate  (cytosol)
   Genes: NCTC7364_RS14700

7. D-Glycerate:NAD+ 2-oxidoreductase (rxn01011_c0), EC 1.1.1.26, 1.1.1.29, 1.1.1.81
   NAD + Glycerate <=> NADH + H+ + Hydroxypyruvate  (cytosol)
   Genes: NCTC7364_RS09150

8. ATP:L-homoserine O-phosphotransferase (rxn01300_c0), EC 2.7.1.39
   ATP + L-Homoserine <=> ADP + H+ + O-Phospho-L-homoserine  (cytosol)
   Genes: NCTC7364_RS12920

9. O-phospho-L-homoserine phosphate-lyase (adding water;L-threonine-forming) (rxn01069_c0), EC 4.2.3.1, 4.2.99.2
   H2O + O-Phospho-L-homoserine => Phosphate + L-Threonine  (cytosol)
   Genes: NCTC7364_RS12915

10. L-threonine ammonia-lyase (2-oxobutanoate-forming) (rxn00737_c0), EC 4.3.1.19
   L-Threonine => NH3 + 2-Oxobutyrate  (cytosol)
   Genes: NCTC7364_RS00460

11. L-Threonine:NAD+ oxidoreductase (rxn01068_c0), EC 1.1.1.103
   NAD + L-Threonine <=> NADH + H+ + L-2-Amino-acetoacetate  (cytosol)
   Genes: NCTC7364_RS03295

12. Acetyl-CoA:glycine C-acetyltransferase (rxn00274_c0), EC 2.3.1.29
   Acetyl-CoA + Glycine <=> CoA + L-2-Amino-acetoacetate  (cytosol)
   Genes: NCTC7364_RS03300

13. O-phospho-L-serine phosphohydrolase (rxn00420_c0), EC 3.1.3.3
   H2O + phosphoserine => Phosphate + L-Serine  (cytosol)
   Genes: NCTC7364_RS05320 and NCTC7364_RS02575

14. L-serine ammonia-lyase (rxn00165_c0), EC 4.2.1.13, 4.3.1.17, 4.3.1.19
   L-Serine => NH3 + Pyruvate  (cytosol)
   Genes: NCTC7364_RS09270

15. 5,10-Methylenetetrahydrofolate:glycine hydroxymethyltransferase (rxn00692_c0), EC 2.1.2.1
   H2O + Glycine + 5-10-Methylenetetrahydrofolate <=> L-Serine + Tetrahydrofolate  (cytosol)
   Genes: NCTC7364_RS02935

16. L-serine hydro-lyase [adding 1-C-(indol-3-yl)glycerol 3-phosphate; L-tryptophan and glyceraldehyde-3-phosphate-forming] (rxn01964_c0), EC 4.2.1.20
   L-Serine + Indoleglycerol phosphate => H2O + L-Tryptophan + Glyceraldehyde3-phosphate  (cytosol)
   Genes: NCTC7364_RS09365 and NCTC7364_RS09360

17. S-aminomethyldihydrolipoylprotein:(6S)-tetrahydrofolate aminomethyltransferase (ammonia-forming) (rxn06600_c0), EC 2.1.2.10
   Tetrahydrofolate + S-Aminomethyldihydrolipoylprotein => NH3 + 5-10-Methylenetetrahydrofolate + Dihydrolipolprotein  (cytosol)
   Genes: NCTC7364_RS11650 and NCTC7364_RS11645

18. dihydrolipoylprotein:NAD+ oxidoreductase (rxn06493_c0), EC 1.8.1.4
   NAD + Dihydrolipolprotein <=> NADH + H+ + Lipoylprotein  (cytosol)
   Genes: NCTC7364_RS13930 or (NCTC7364_RS11645 and NCTC7364_RS11640) or NCTC7364_RS11645

19. glycine:lipoylprotein oxidoreductase (decarboxylating and acceptor-aminomethylating) (rxn06377_c0), EC 1.4.4.2
   Glycine + H+ + Lipoylprotein => CO2 + S-Aminomethyldihydrolipoylprotein  (cytosol)
   Genes: NCTC7364_RS11640

20. 3-Phospho-D-glycerate:NAD+ 2-oxidoreductase (rxn01101_c0), EC 1.1.1.95
   NAD + 3-Phosphoglycerate <=> NADH + H+ + 3-Phosphonooxypyruvate  (cytosol)
   Genes: NCTC7364_RS11705

21. 3-Phosphoserine:2-oxoglutarate aminotransferase (rxn02914_c0), EC 2.6.1.52
   2-Oxoglutarate + phosphoserine <=> L-Glutamate + 3-Phosphonooxypyruvate  (cytosol)
   Genes: NCTC7364_RS09750